One subsystem of AGORA2 Escherichia coli TW11681, a genome-scale metabolic model of Escherichia coli TW11681, version 2.01: 4 reactions and 4 genes.

reaction | equation | compartment | EC | gene rule | PMID
Adenine Phosphoribosyltransferase | Adenine + 5-Phospho-alpha-D-ribose 1-diphosphate → AMP + Diphosphate | cytosol | 2.4.2.7, 2.4.2.8 | ESG_RS0106885 | -
Guanine Phosphoribosyltransferase | Guanine + 5-Phospho-alpha-D-ribose 1-diphosphate → GMP + Diphosphate | cytosol | 2.4.2.22, 2.4.2.7, 2.4.2.8 | ESG_RS0118080 or ESG_RS0101530 | -
Hypoxanthine Phosphoribosyltransferase (Hypoxanthine) | Hypoxanthine + 5-Phospho-alpha-D-ribose 1-diphosphate → IMP + Diphosphate | cytosol | 2.4.2.8 | ESG_RS0118080 | -
uracil phosphoribosyltransferase | 5-Phospho-alpha-D-ribose 1-diphosphate + uracil → Diphosphate + UMP | cytosol | 2.4.2.9 | unknown gene and ESG_RS0114640 | -

Genes: ESG_RS0106885, ESG_RS0118080, ESG_RS0101530, ESG_RS0114640

Subsystem: Nucleotide salvage pathway